1660.0 (lanl/friendlyNets): Peptidoglycan biosynthesis
Organism: Schaalia odontolytica
8 reactions and 7 genes.
The model file names no subsystems; reactions are grouped by the subsystem or pathway that their identifiers have in BiGG, VMH, KEGG or MetaCyc, so a group may be only a fragment of its pathway.

1. UDP-N-acetylmuramoyl-L-alanyl-D-glutamate:L-lysine gamma-ligase (ADP-forming) (rxn02009_c0), EC 6.3.2.7
   L-Lysine + UDP-N-acetylmuramoyl-L-alanyl-D-glutamate + ATP → UDP-N-acetylmuramoyl-L-alanyl-D-glutamyl-L-lysine + ADP + Phosphate + H+  (cytosol)
   Genes: WP_060567303.1

2. UDP-N-acetylmuramoyl-L-alanyl-D-glutamyl-L-lysine:alanyl-D-alanine (rxn03141_c0), EC 6.3.2.10
   Ala-Ala + UDP-N-acetylmuramoyl-L-alanyl-gamma-D-glutamyl-L-lysine + ATP → ADP + Phosphate + H+ + UDPMurAc(oyl-L-Ala-D-gamma-Glu-L-Lys-D-Ala-D-Ala)  (cytosol)
   Genes: WP_060567473.1

3. UDPMurAc(oyl-L-Ala-D-gamma-Glu-L-Lys-D-Ala-D-Ala):undecaprenyl-phosphate phospho-N-acetylmuramoyl-pentapeptide-transferase (rxn03903_c0), EC 2.7.8.13
   Undecaprenylphosphate + UDPMurAc(oyl-L-Ala-D-gamma-Glu-L-Lys-D-Ala-D-Ala) ⇌ MurAc(oyl-L-Ala-D-gamma-Glu-L-Lys-D-Ala-D-Ala)-diphospho- undecaprenol + UMP  (cytosol)
   Genes: WP_060567472.1

4. UDP-N-acetylmuramoyl-L-alanyl-gamma-D-glutamyl-meso-2,6-diaminopimeloyl-D-alanyl-D-alanine:undecaprenyl-phosphate phospho-N-acetylmuramoyl-pentapeptide-transferase (rxn03904_c0), EC 2.7.8.13
   UDP-N-acetylmuramoyl-L-alanyl-D-glutamyl-6-carboxy-L-lysyl-D-alanyl- D-alanine + Undecaprenylphosphate ⇌ UMP + Undecaprenyl-diphospho-N-acetylmuramoyl-L-alanyl-D-glutamyl-meso-2-6-diaminopimeloyl-D-alanyl-D-alanine  (cytosol)
   Genes: WP_060567472.1

5. UDP-N-acetyl-D-glucosamine:undecaprenyl-diphospho-N-acetylmuramoyl-L-alanyl-gamma-D-glutamyl-meso-2,6-diaminopimeloyl-D-alanyl-D-alanine 4-beta-N-acetylglucosaminlytransferase (rxn03408_c0), EC 2.4.1.227
   UDP-N-acetylglucosamine + Undecaprenyl-diphospho-N-acetylmuramoyl-L-alanyl-D-glutamyl-meso-2-6-diaminopimeloyl-D-alanyl-D-alanine ⇌ UDP + Undecaprenyl-diphospho-N-acetylmuramoyl--N-acetylglucosamine-L-ala-D-glu-meso-2-6-diaminopimeloyl-D-ala-D-ala  (cytosol)
   Genes: WP_060567469.1

6. UDP-N-acetyl-D-glucosamine:N-acetyl-alpha-D-muramyl(oyl-L-Ala-gamma-D-Glu-L-Lys-D-Ala-D-Ala)-diphosphoundecaprenol 4-beta-N-acetylglucosaminlytransferase (rxn03933_c0), EC 2.4.1.227
   UDP-N-acetylglucosamine + MurAc(oyl-L-Ala-D-gamma-Glu-L-Lys-D-Ala-D-Ala)-diphospho- undecaprenol ⇌ UDP + Undecaprenyl-diphospho-N-acetylmuramoyl-(N-acetylglucosamine)-L-alanyl-gamma-D-glutamyl-L-lysyl-D-alanyl-D-alanine  (cytosol)
   Genes: WP_060567469.1

7. Undecaprenyl-diphospho-N-acetylmuramoyl-(N-acetylglucosamine)-L-alanyl-gamma-D-glutamyl-L-lysyl-D-alanyl-D-alanine:ammonia ligase (ADP-forming) (rxn03407_c0), EC 6.3.5.-
   Undecaprenyl-diphospho-N-acetylmuramoyl-(N-acetylglucosamine)-L-alanyl-gamma-D-glutamyl-L-lysyl-D-alanyl-D-alanine + ATP + NH3 → Undecaprenyl-diphospho-N-acetylmuramoyl-(N-acetylglucosamine)-L-alanyl-D-isoglutaminyl-L-lysyl-D-alanyl-D-alanine + ADP + Phosphate + H+  (cytosol)
   Genes: WP_034511742.1 or WP_060567326.1 or WP_060567368.1

8. Undecaprenyl-diphosphate phosphohydrolase (rxn03901_c0), EC 3.6.1.27
   H2O + Bactoprenyl diphosphate → Phosphate + 2 H+ + Undecaprenylphosphate  (cytosol)

Genes: WP_060567469.1, WP_060567472.1, WP_060567303.1, WP_034511742.1, WP_060567326.1, WP_060567368.1, WP_060567473.1